One subsystem of Path2Models BMID000000142599, a genome-scale metabolic model of Gluconacetobacter diazotrophicus (strain ATCC 49037 / DSM 5601 / PAl5): 22 reactions and 20 genes.
The model assigns no subsystems; reactions are grouped by the KEGG pathway of their KEGG reaction, so a group may be only a fragment of its pathway. Arrows are two-way because the pipeline did not curate directions.

1. chorismate:L-glutamine aminotransferase, EC 2.6.1.85
   chorismate(2-) + L-glutamine zwitterion <-> 4-amino-4-deoxychorismate(1-) + L-glutamate  (intracellular)
   Genes: GDIA_RS09560 [Gdia_1898] or MetaCyc_GJPS_1204_MONOMER

2. 4-amino-4-deoxychorismate pyruvate-lyase, EC 4.1.3.38
   H(+) + pyruvate + 4-aminobenzoate <-> 4-amino-4-deoxychorismate(1-)  (intracellular)
   Genes: MetaCyc_GJPS_2987_MONOMER

3. Tetrahydrofolyl-[Glu](n):L-glutamate gamma-ligase (ADP-forming), EC 6.3.2.17
   Tetrahydrofolyl-[Glu](n) + ATP + L-glutamate <-> Tetrahydrofolyl-[Glu](n) + ADP + phosphate  (intracellular)
   Genes: GDIA_RS09900 [Gdia_1963]

4. Tetrahydrofolate:L-glutamate gamma-ligase (ADP-forming), EC 6.3.2.17
   ATP + (6S)-5,6,7,8-tetrahydrofolate + L-glutamate <-> a tetrahydrofolate-glutamate + ADP + phosphate  (intracellular)
   Genes: GDIA_RS09900 [Gdia_1963]

5. 7,8-dihydropteroate:L-glutamate ligase (ADP-forming), EC 6.3.2.12, 6.3.2.17
   H(+) + dihydrofolate(2-) + ADP + phosphate <-> ATP + L-glutamate + 7,8-dihydropteroate  (intracellular)
   Genes: GDIA_RS09900 [Gdia_1963] or MetaCyc_GJPS_1274_MONOMER

6. 2-amino-4-hydroxy-6-hydroxymethyl-7,8-dihydropteridine-diphosphate:4-aminobenzoate 2-amino-4-hydroxydihydropteridine-6-methenyltransferase, EC 2.5.1.15
   2-Amino-4-hydroxy-6-hydroxymethyl-7,8-dihydropteridine diphosphate + 4-aminobenzoate <-> diphosphate(3-) + 7,8-dihydropteroate  (intracellular)
   Genes: folP [Gdia_1206] or MetaCyc_GJPS_822_MONOMER

7. 2-amino-4-hydroxy-6-hydroxymethyl-7,8-dihydropteridine:4-aminobenzoate 2-amino-4-hydroxydihydropteridine-6-methenyltransferase, EC 2.5.1.15
   H2O + 7,8-dihydropteroate <-> 4-aminobenzoate + 2-amino-6-(hydroxymethyl)-7,8-dihydropteridin-4-ol  (intracellular)
   Genes: folP [Gdia_1206]

8. ATP:2-amino-4-hydroxy-6-hydroxymethyl-7,8-dihydropteridine 6'-pyrophosphotransferase, EC 2.7.6.3
   H(+) + 2-Amino-4-hydroxy-6-hydroxymethyl-7,8-dihydropteridine diphosphate + AMP <-> ATP + 2-amino-6-(hydroxymethyl)-7,8-dihydropteridin-4-ol  (intracellular)
   Genes: folK [Gdia_0378] or MetaCyc_GJPS_2197_MONOMER

9. 2-amino-4-hydroxy-6-(D-erythro-1,2,3-trihydroxypropyl)-7,8-dihydropteridine glycolaldehyde-lyase, EC 4.1.2.25
   7,8-dihydroneopterin <-> glycolaldehyde + 2-amino-6-(hydroxymethyl)-7,8-dihydropteridin-4-ol  (intracellular)
   Genes: folB [Gdia_2913] or MetaCyc_GJPS_3523_MONOMER

10. GTP 8,9-lyase (cyclic pyranopterin monophosphate-forming), EC 4.1.99.18
   H2O + GTP <-> diphosphate(3-) + cyclic pyranopterin monophosphate hydrate  (intracellular)
   Genes: moaA [Gdia_0124] or moaC [Gdia_0160]

11. R09395
   cyclic pyranopterin monophosphate hydrate + 2 a sulfur acceptor <-> Molybdopterin  (intracellular)
   Genes: GDIA_RS00255 [Gdia_0049] or GDIA_RS00260 [Gdia_0050]

12. R04638, EC 3.6.1.-, 3.6.1.n4
   H2O + 7,8-dihydroneopterin 3'-triphosphate(4-) <-> H(+) + diphosphate(3-) + 7,8-dihydroneopterin 3'-phosphate(2-)  (intracellular)

13. R04621, EC 3.6.1.-
   phosphate + 7,8-dihydroneopterin <-> 7,8-dihydroneopterin 3'-phosphate(2-) + H2O  (intracellular)

14. GTP 8,9-hydrolase, EC 3.5.4.16
   H(+) + H2O + GTP <-> Formamidopyrimidine nucleoside triphosphate  (intracellular)
   Genes: folE [Gdia_1238]

15. formamidopyrimidine nucleoside triphosphate amidohydrolase, EC 3.5.4.16
   H2O + Formamidopyrimidine nucleoside triphosphate <-> 2 H(+) + formate + triaminopyrimidine triphosphate  (intracellular)
   Genes: folE [Gdia_1238]

16. 2,5-Diaminopyrimidine nucleoside triphosphate mutase, EC 3.5.4.16
   H(+) + triaminopyrimidine triphosphate <-> 2,5-Diamino-6-(5'-triphosphoryl-3',4'-trihydroxy-2'-oxopentyl)- amino-4-oxopyrimidine  (intracellular)
   Genes: folE [Gdia_1238]

17. 2-Amino-4-hydroxy-6-(erythro-1,2,3-trihydroxypropyl) dihydropteridine triphosphate hydrolase, EC 3.5.4.16
   H(+) + H2O + 7,8-dihydroneopterin 3'-triphosphate(4-) <-> 2,5-Diamino-6-(5'-triphosphoryl-3',4'-trihydroxy-2'-oxopentyl)- amino-4-oxopyrimidine  (intracellular)
   Genes: folE [Gdia_1238]

18. 7-carboxy-7-carbaguanine:ammonia ligase (ADP-forming), EC 6.3.4.20
   H(+) + H2O + 7-cyano-7-deazaguanine + ADP + phosphate <-> NH4(+) + ATP + 7-carboxy-7-deazaguanine  (intracellular)
   Genes: queC [Gdia_3394]

19. 7-aminomethyl-7-carbaguanine:NADP+ oxidoreductase, EC 1.7.1.13
   3 H(+) + 7-cyano-7-deazaguanine + 2 NADPH <-> 7-ammoniomethyl-7-deazaguanine + 2 NADP(+)  (intracellular)
   Genes: queF [Gdia_1311] or MetaCyc_GJPS_708_MONOMER

20. 5,6,7,8-tetrahydrofolate:NADP+ oxidoreductase, EC 1.5.1.3
   H(+) + dihydrofolate(2-) + NADPH <-> NADP(+) + (6S)-5,6,7,8-tetrahydrofolate  (intracellular)

21. 2-amino-4-hydroxy-6-(erythro-1,2,3-trihydroxypropyl) dihydropteridine triphosphate lyase, EC 4.2.3.12
   H(+) + triphosphate(4-) + 6-pyruvoyl-5,6,7,8-tetrahydropterin <-> H(+) + 7,8-dihydroneopterin 3'-triphosphate(4-)  (intracellular)
   Genes: GDIA_RS17065 [Gdia_3393]

22. 7,8-dihydroneopterin 3'-triphosphate acetaldehyde-lyase (6-carboxy-5,6,7,8-tetrahydropterin and triphosphate-forming), EC 4.1.2.50
   H(+) + H2O + 7,8-dihydroneopterin 3'-triphosphate(4-) <-> 2 H(+) + 6-carboxy-5,6,7,8-tetrahydropterin + triphosphate(4-) + acetaldehyde  (intracellular)
   Genes: GDIA_RS17065 [Gdia_3393]

Subsystem: Folate biosynthesis